Model Exported from COBRA Toolbox (emilpaulitz/PCM): Histidine metabolism
Organism: an organism or community that the file does not name
8 reactions and 7 genes.

1. 1-(5-phospho-D-ribosyl)-ATP:diphosphate phospho-alpha-D-ribosyl-transferase, EC 2.4.2.17
   Diphosphate, Pyrophosphate + 1-(5-Phospho-D-ribosyl)-ATP <-> Adenosine 5-triphosphate + 6 H+, proton + 5-Phosphoribosyl 1-pyrophosphate  (chloroplast)
   Genes: ATTsu_0_1G18630 or ATTsu_0_1G52460

2. 5-Amino-2-oxopentanoate:2-oxoglutarate aminotransferase, EC 2.6.1.9
   alpha-Ketoglutarate, 2-Oxoglutarate + H+, proton + L-Histidinol phosphate <-> Glutamate + 3-(Imidazol-4-yl)-2-oxopropyl phosphate  (chloroplast)
   Genes: ATTsu_0_1G64480

3. L-histidinol-phosphate phosphohydrolase, EC 3.1.3.15
   H2O, water + L-Histidinol phosphate -> Orthophosphate + 2 H+, proton + L-histidinol  (chloroplast)

4. D-erythro-1-(Imidazol-4-yl)glycerol 3-phosphate hydro-lyase, EC 4.2.1.19
   D-erythro-1-(Imidazol-4-yl)glycerol 3-phosphate -> H2O, water + 3-(Imidazol-4-yl)-2-oxopropyl phosphate  (chloroplast)
   Genes: ATTsu_0_3G31700 or ATTsu_0_4G22260

5. Phosphoribosyl-ATP pyrophosphohydrolase, EC 3.6.1.31
   H2O, water + 1-(5-Phospho-D-ribosyl)-ATP -> Diphosphate, Pyrophosphate + 3 H+, proton + Phosphoribosyl-AMP  (chloroplast)
   Genes: ATTsu_0_1G38530

6. 1-(5-phospho-D-ribosyl)-AMP 1,6-hydrolase, EC 3.5.4.19
   H2O, water + Phosphoribosyl-AMP -> 5-(5-Phospho-D-ribosylaminoformimino)-1-(5-phosphoribosyl)-imidazole-4-carboxamide  (chloroplast)
   Genes: ATTsu_0_1G38530

7. N-(5'-phospho-D-ribosylformimino)-5-amino-1- (5''-phospho-D-ribosyl)-4-imidazolecarboxamide ketol-isomerase;, EC 5.3.1.16
   5-(5-Phospho-D-ribosylaminoformimino)-1-(5-phosphoribosyl)-imidazole-4-carboxamide -> N-(5'-Phospho-D-1'-ribulosylformimino)-5-amino-1-(5''-phospho-D-ribosyl)-4-imidazolecarboxamide  (chloroplast)

8. 5-[(5-phospho-1-deoxy-D-ribulos-1-ylamino)methylideneamino]-1-(5-phospho-beta-D-ribosyl)imidazole-4-carboxamide D-erythro-1-(imidazol-4-yl)glycerol 3-phosphate-lyase (L-glutamine-hydrolysing; 5-amino-1-(5-phospho-beta-D-ribosyl)imidazole-4-carboxamide-forming), EC 4.3.2.10
   Glutamine + N-(5'-Phospho-D-1'-ribulosylformimino)-5-amino-1-(5''-phospho-D-ribosyl)-4-imidazolecarboxamide -> Glutamate + 3 H+, proton + D-erythro-1-(Imidazol-4-yl)glycerol 3-phosphate + 5-amino-1-(5-phospho-D-ribosyl)imidazole-4-carboxamide  (chloroplast)
   Genes: ATTsu_0_4G34070

Genes: ATTsu_0_1G18630, ATTsu_0_1G52460, ATTsu_0_1G64480, ATTsu_0_3G31700, ATTsu_0_4G22260, ATTsu_0_1G38530, ATTsu_0_4G34070